One subsystem of Path2Models BMID000000140648, a genome-scale metabolic model of Rickettsia amblyommii (strain GAT-30V): 3 reactions and 3 genes.
The model assigns no subsystems; reactions are grouped by the KEGG pathway of their KEGG reaction, so a group may be only a fragment of its pathway. Arrows are two-way because the pipeline did not curate directions.

1. Hydrogen selenide:NADP+ oxidoreductase, EC 1.8.1.2, 1.8.1.9
   2 H(+) + 3 H2O + 3 NADP(+) + hydrogen selenide ⇌ 5 H(+) + selenous acid + 3 NADPH  (intracellular)
   Genes: MCE_04000 or MCE_04115

2. Selenomethionine:tRNAMet ligase (AMP-forming), EC 6.1.1.10
   diphosphate(3-) + AMP + Sem-tRNA(Met) ⇌ L-selenomethionine + ATP + tRNA(Met)  (intracellular)
   Genes: MCE_06825

3. methaneselenol:NADP+ oxidoreductase, EC 1.8.1.9
   2 H2O + 2 NADP(+) + methylselenol ⇌ 2 H(+) + Methylselenic acid + 2 NADPH  (intracellular)
   Genes: MCE_04000 or MCE_04115

Subsystem: Selenocompound metabolism